AGORA2 Escherichia coli P0304777 9: Fatty acid synthesis (part 2 of 2)
Organism: Escherichia coli P0304777 9
127 reactions and 12 genes.

64. 8-methyl-trans-non-2-enoyl-ACPNAD+ oxidoreductase (A-specific) (EAR8M9x), EC 1.3.1.9
   8-methyl-trans-non-2-enoyl-ACP + proton + Nicotinamide adenine dinucleotide - reduced -> 8-methyl-nonanoyl-ACP + Nicotinamide adenine dinucleotide  (cytosol)
   Genes: ECP03047779_RS07365
   MetaNetX MNXR27721

65. 8-methyl-nonanoyl-ACPmalonyl-[acyl-carrier-protein] C-acyltransferase (decarboxylating) (3OAS8M9), EC 2.3.1.41
   8-methyl-nonanoyl-ACP + proton + Malonyl-[acyl-carrier protein] -> 10-methyl-3-oxo-undecanoyl-ACP + acyl carrier protein + Carbon dioxide  (cytosol)
   Genes: ECP03047779_RS06010 and ECP03047779_RS06030
   MetaNetX MNXR47571

66. 10-methyl-3-oxo-undecanoyl-ACPNADP+ oxidoreductase (3OAR10M11), EC 1.1.1.100
   10-methyl-3-oxo-undecanoyl-ACP + proton + Nicotinamide adenine dinucleotide phosphate - reduced <-> 10-methyl-3-hydroxy-undecanoyl-ACP + Nicotinamide adenine dinucleotide phosphate  (cytosol)
   Genes: ECP03047779_RS22570 or ECP03047779_RS06020
   MetaNetX MNXR27696

67. 3-hydroxyacyl-CoA dehydratase (3-hydroxyisobutyryl-CoA) (ECOAH12), EC 4.2.1.17
   2-Methylprop-2-enoyl-CoA + Water -> (S)-3-Hydroxyisobutyryl-CoA  (cytosol)
   Genes: ECP03047779_RS12525 or ECP03047779_RS20535
   MetaNetX MNXR32870

68. 3-hydroxyacyl-CoA ((R)-3-hydroxybutanoyl-CoA) (ECOAH1R), EC 4.2.1.55
   (R)-3-hydroxybutanoyl-CoA(4-) <-> crotonoyl-CoA(4-) + Water  (cytosol)
   Genes: ECP03047779_RS22560
   MetaNetX MNXR154

69. 3-hydroxyacyl-CoA dehydratase (3-hydroxybutanoyl-CoA) (ECOAH1), EC 4.2.1.17
   (S)-3-hydroxybutanoyl-CoA(4-) <-> crotonoyl-CoA(4-) + Water  (cytosol)
   Genes: ECP03047779_RS20535 or ECP03047779_RS12525
   MetaNetX MNXR1863

70. 2-Methylprop-2-enoyl-CoA (2-Methylbut-2-enoyl-CoA) (ECOAH9), EC 4.2.1.17
   2-methylcrotonoyl-CoA(4-) + Water <-> (2S,3S)-3-hydroxy-2-methylbutanoyl-CoA(4-)  (cytosol)
   Genes: ECP03047779_RS12525 or ECP03047779_RS20535
   MetaNetX MNXR1873

71. 3-hydroxyacyl-CoA dehydrogenase (2-Methylacetoacetyl-CoA) (HACD9), EC 1.1.1.35
   (2S,3S)-3-hydroxy-2-methylbutanoyl-CoA(4-) + Nicotinamide adenine dinucleotide <-> 2-methylacetoacetyl-CoA(4-) + proton + Nicotinamide adenine dinucleotide - reduced  (cytosol)
   Genes: unknown gene and (ECP03047779_RS12525 or ECP03047779_RS20535)
   MetaNetX MNXR2909

72. Fatty-Acid- Coenzyme A Ligase (Tetradecanoate) (FACOAL140i), EC 6.2.1.3
   ATP + Coenzyme A + tetradecanoate (n-C14:0) -> AMP + Diphosphate + Tetradecanoyl-CoA (n-C14:0CoA)  (cytosol)
   Genes: ECP03047779_RS15955 or ECP03047779_RS15950 or ECP03047779_RS09855

73. C160 Fatty Acid Activation (FACOAL160i), EC 6.2.1.3
   ATP + Coenzyme A + Hexadecanoate (n-C16:0) -> AMP + Palmitoyl-CoA (n-C16:0CoA) + Diphosphate  (cytosol)
   Genes: ECP03047779_RS15950 or ECP03047779_RS15955 or ECP03047779_RS09855

74. Fatty-Acid- Coenzyme A Ligase (Hexadecenoate) (FACOAL161)
   ATP + Coenzyme A + Hexadecenoate (n-C16:1) <-> AMP + Hexadecenoyl-CoA (n-C16:1CoA) + Diphosphate  (cytosol)
   Genes: ECP03047779_RS09855 or ECP03047779_RS15955 or ECP03047779_RS15950
   MetaNetX MNXR99156

75. C180 Fatty Acid Activation (FACOAL180i), EC 6.2.1.3
   ATP + Coenzyme A + octadecanoate (n-C18:0) -> AMP + Diphosphate + Stearoyl-CoA (n-C18:0CoA)  (cytosol)
   Genes: ECP03047779_RS15950 or ECP03047779_RS15955 or ECP03047779_RS09855

76. C181 Fatty Acid Activation (FACOAL181i), EC 6.2.1.3
   ATP + Coenzyme A + octadecenoate (n-C18:1) -> AMP + Octadecenoyl-CoA (n-C18:1CoA) + Diphosphate  (cytosol)
   Genes: ECP03047779_RS15950 or ECP03047779_RS15955 or ECP03047779_RS09855

77. fatty-acid--CoA ligase (ANTEISO15) (FACOALAI15), EC 6.2.1.3
   ATP + Coenzyme A + Fatty acid (Anteiso-C15:0) <-> fa4coa,Anteiso-C15:0 CoA Anteisopentadecanoyl-CoA + AMP + Diphosphate  (cytosol)
   Genes: ECP03047779_RS09855 or ECP03047779_RS15950 or ECP03047779_RS15955
   MetaNetX MNXR27602

78. fatty-acid--CoA ligase (ANTEISO17) (FACOALAI17), EC 6.2.1.3
   ATP + Coenzyme A + Fatty acid (Anteiso-C17:0) <-> fa12coa,Anteiso-C17:0 CoA Anteisoheptadecanoyl-CoA + AMP + Diphosphate  (cytosol)
   Genes: ECP03047779_RS09855 or ECP03047779_RS15955 or ECP03047779_RS15950
   MetaNetX MNXR27605

79. fatty-acid--CoA ligase (ISO14) (FACOALI14), EC 6.2.1.3
   ATP + Coenzyme A + Fatty acid (Iso-C14:0) <-> AMP + fa1coa,Iso-C14:0 CoA Isotetradecanoyl-CoA + Diphosphate  (cytosol)
   Genes: ECP03047779_RS09855 or ECP03047779_RS15955 or ECP03047779_RS15950
   MetaNetX MNXR27601

80. fatty-acid--CoA ligase (ISO15) (FACOALI15), EC 6.2.1.3
   ATP + Coenzyme A + Fatty acid (Iso-C15:0) <-> AMP + fa3coa,Iso-C15:0 CoA Isopentadecanoyl-CoA + Diphosphate  (cytosol)
   Genes: ECP03047779_RS15950 or ECP03047779_RS15955 or ECP03047779_RS09855
   MetaNetX MNXR27603

81. fatty-acid--CoA ligase (ISO16) (FACOALI16), EC 6.2.1.3
   ATP + Coenzyme A + Fatty acid (iso-C16:0) <-> AMP + fa6coa,Iso-C16:0 CoA Isohexadecanoyl-CoA + Diphosphate  (cytosol)
   Genes: ECP03047779_RS09855 or ECP03047779_RS15955 or ECP03047779_RS15950
   MetaNetX MNXR27604

82. fatty-acid--CoA ligase (ISO17) (FACOALI17), EC 6.2.1.3
   ATP + Coenzyme A + Fatty acid (Iso-C17:0) <-> AMP + fa11coa, Iso-C17:0 CoA Isoheptadecanoyl-CoA + Diphosphate  (cytosol)
   Genes: ECP03047779_RS09855 or ECP03047779_RS15950 or ECP03047779_RS15955
   MetaNetX MNXR27606

83. 3-hydroxyacyl-CoA dehydrogenase (acetoacetyl-CoA) (HACD1), EC 1.1.1.35
   Acetoacetyl-CoA + proton + Nicotinamide adenine dinucleotide - reduced <-> (S)-3-hydroxybutanoyl-CoA(4-) + Nicotinamide adenine dinucleotide  (cytosol)
   Genes: unknown gene and (ECP03047779_RS12525 or ECP03047779_RS20535)
   MetaNetX MNXR2899

84. 3-hydroxyacyl-CoA dehydrogenase (3-oxohexanoyl-CoA) (HACD2), EC 1.1.1.35
   3-Oxohexanoyl-CoA + proton + Nicotinamide adenine dinucleotide - reduced <-> (S)-3-Hydroxyhexanoyl-CoA + Nicotinamide adenine dinucleotide  (cytosol)
   Genes: (ECP03047779_RS20535 or ECP03047779_RS12525) and unknown gene
   MetaNetX MNXR2901

85. 3-hydroxyacyl-CoA dehydrogenase (3-oxooctanoyl-CoA) (HACD3), EC 1.1.1.35
   3-Oxooctanoyl-CoA + proton + Nicotinamide adenine dinucleotide - reduced <-> (S)-3-Hydroxyoctanoyl-CoA + Nicotinamide adenine dinucleotide  (cytosol)
   Genes: unknown gene and (ECP03047779_RS12525 or ECP03047779_RS20535)
   MetaNetX MNXR2902

86. 3-hydroxyacyl-CoA dehydratase (3-hydroxyoctanoyl-CoA) (ECOAH3), EC 4.2.1.17
   (S)-3-Hydroxyoctanoyl-CoA <-> Water + trans-Oct-2-enoyl-CoA  (cytosol)
   Genes: ECP03047779_RS12525 or ECP03047779_RS20535
   MetaNetX MNXR1867

87. 3-hydroxyacyl-CoA dehydrogenase (3-oxodecanoyl-CoA) (HACD4), EC 1.1.1.35
   3-Oxodecanoyl-CoA + proton + Nicotinamide adenine dinucleotide - reduced <-> (S)-3-Hydroxydecanoyl-CoA + Nicotinamide adenine dinucleotide  (cytosol)
   Genes: unknown gene and (ECP03047779_RS12525 or ECP03047779_RS20535)
   MetaNetX MNXR2903

88. 3-hydroxyacyl-CoA dehydratase (3-hydroxydecanoyl-CoA) (ECOAH4), EC 4.2.1.17
   (S)-3-Hydroxydecanoyl-CoA <-> trans-Dec-2-enoyl-CoA + Water  (cytosol)
   Genes: ECP03047779_RS12525 or ECP03047779_RS20535
   MetaNetX MNXR1868

89. 3-hydroxyacyl-CoA dehydrogenase (3-oxododecanoyl-CoA) (HACD5), EC 1.1.1.35
   3-Oxododecanoyl-CoA + proton + Nicotinamide adenine dinucleotide - reduced <-> (S)-3-Hydroxydodecanoyl-CoA + Nicotinamide adenine dinucleotide  (cytosol)
   Genes: unknown gene and (ECP03047779_RS20535 or ECP03047779_RS12525)
   MetaNetX MNXR2904

90. 3-hydroxyacyl-CoA dehydratase (3-hydroxydodecanoyl-CoA) (ECOAH5), EC 4.2.1.17
   (S)-3-Hydroxydodecanoyl-CoA <-> trans-Dodec-2-enoyl-CoA + Water  (cytosol)
   Genes: ECP03047779_RS20535 or ECP03047779_RS12525
   MetaNetX MNXR1869

91. 3-hydroxyacyl-CoA dehydrogenase (3-oxotetradecanoyl-CoA) (HACD6), EC 1.1.1.35
   3-Oxotetradecanoyl-CoA + proton + Nicotinamide adenine dinucleotide - reduced <-> (S)-3-Hydroxytetradecanoyl-CoA + Nicotinamide adenine dinucleotide  (cytosol)
   Genes: (ECP03047779_RS12525 or ECP03047779_RS20535) and unknown gene
   MetaNetX MNXR2905

92. 3-hydroxyacyl-CoA dehydratase (3-hydroxytetradecanoyl-CoA) (ECOAH6), EC 4.2.1.17
   (S)-3-Hydroxytetradecanoyl-CoA <-> Water + trans-Tetradec-2-enoyl-CoA  (cytosol)
   Genes: ECP03047779_RS12525 or ECP03047779_RS20535
   MetaNetX MNXR1870

93. 3-hydroxyacyl-CoA dehydrogenase (3-oxohexadecanoyl-CoA) (HACD7), EC 1.1.1.35
   3-oxopalmitoyl-CoA(4-) + proton + Nicotinamide adenine dinucleotide - reduced <-> (S)-3-Hydroxyhexadecanoyl-CoA + Nicotinamide adenine dinucleotide  (cytosol)
   Genes: (ECP03047779_RS20535 or ECP03047779_RS12525) and unknown gene
   MetaNetX MNXR2906

94. 3-hydroxyacyl-CoA dehydratase (3-hydroxyhexadecanoyl-CoA) (ECOAH7), EC 4.2.1.17
   (S)-3-Hydroxyhexadecanoyl-CoA <-> Water + trans-Hexadec-2-enoyl-CoA  (cytosol)
   Genes: ECP03047779_RS20535 or ECP03047779_RS12525
   MetaNetX MNXR1871

95. 3-hydroxyadipyl-CoA dehydrogenase (NADH) (HADPCOADH3), EC 1.1.1.35
   (3S)-3-Hydroxyadipyl-CoA + Nicotinamide adenine dinucleotide -> proton + Nicotinamide adenine dinucleotide - reduced + 3-Oxoadipyl-CoA  (cytosol)
   Genes: unknown gene and (ECP03047779_RS20535 or ECP03047779_RS12525)
   MetaNetX MNXR60328

96. beta-ketoacyl-ACP synthase (KAS14), EC 2.3.1.41
   Acetyl-ACP + proton + Malonyl-[acyl-carrier protein] -> acyl carrier protein + Acetoacetyl-ACP + Carbon dioxide  (cytosol)
   Genes: (ECP03047779_RS06030 and ECP03047779_RS06010) or ECP03047779_RS12435
   MetaNetX MNXR83172

97. 3-oxoacyl-[acyl-carrier-protein] reductase (n-C4:0) (3OAR40), EC 1.1.1.100
   Acetoacetyl-ACP + proton + Nicotinamide adenine dinucleotide phosphate - reduced <-> (3R)-3-Hydroxyacyl-[acyl-carrier protein] + Nicotinamide adenine dinucleotide phosphate  (cytosol)
   Genes: ECP03047779_RS06020 or ECP03047779_RS22570
   MetaNetX MNXR74285

98. 3-hydroxyacyl-[acyl-carrier-protein] dehydratase (n-C4:0) (3HAD40), EC 4.2.1.59
   (3R)-3-Hydroxyacyl-[acyl-carrier protein] -> But-2-enoyl-[acyl-carrier protein] + Water  (cytosol)
   MetaNetX MNXR71008

99. enoyl-[acyl-carrier-protein] reductase (NADH) (n-C4:0) (EAR40x), EC 1.3.1.9
   But-2-enoyl-[acyl-carrier protein] + proton + Nicotinamide adenine dinucleotide - reduced -> Butyryl-ACP (n-C4:0ACP) + Nicotinamide adenine dinucleotide  (cytosol)
   Genes: ECP03047779_RS07365

100. 3-oxoacyl-[acyl-carrier-protein] synthase (n-C6:0) (3OAS60), EC 2.3.1.41
   Butyryl-ACP (n-C4:0ACP) + proton + Malonyl-[acyl-carrier protein] -> 3-Oxohexanoyl-[acyl-carrier protein] + acyl carrier protein + Carbon dioxide  (cytosol)
   Genes: (ECP03047779_RS06010 and ECP03047779_RS06030) or ECP03047779_RS12435
   MetaNetX MNXR81385

101. 3-oxoacyl-[acyl-carrier-protein] reductase (n-C6:0) (3OAR60), EC 1.1.1.100
   3-Oxohexanoyl-[acyl-carrier protein] + proton + Nicotinamide adenine dinucleotide phosphate - reduced <-> (R)-3-Hydroxyhexanoyl-[acyl-carrier protein] + Nicotinamide adenine dinucleotide phosphate  (cytosol)
   Genes: ECP03047779_RS06020 or ECP03047779_RS22570
   MetaNetX MNXR68190

102. 3-hydroxyacyl-[acyl-carrier-protein] dehydratase (n-C6:0) (3HAD60), EC 4.2.1.59
   (R)-3-Hydroxyhexanoyl-[acyl-carrier protein] -> Water + trans-Hex-2-enoyl-[acyl-carrier protein]  (cytosol)
   MetaNetX MNXR68177

103. enoyl-[acyl-carrier-protein] reductase (NADH) (n-C6:0) (EAR60x), EC 1.3.1.9
   proton + Nicotinamide adenine dinucleotide - reduced + trans-Hex-2-enoyl-[acyl-carrier protein] -> Hexanoyl-ACP (n-C6:0ACP) + Nicotinamide adenine dinucleotide  (cytosol)
   Genes: ECP03047779_RS07365
   MetaNetX MNXR68780

104. 3-oxoacyl-[acyl-carrier-protein] synthase (n-C8:0) (3OAS80), EC 2.3.1.41
   proton + Hexanoyl-ACP (n-C6:0ACP) + Malonyl-[acyl-carrier protein] -> 3-Oxooctanoyl-[acyl-carrier protein] + acyl carrier protein + Carbon dioxide  (cytosol)
   Genes: (ECP03047779_RS06010 and ECP03047779_RS06030) or ECP03047779_RS12435
   MetaNetX MNXR81386

105. 3-oxoacyl-[acyl-carrier-protein] reductase (n-C8:0) (3OAR80), EC 1.1.1.100
   3-Oxooctanoyl-[acyl-carrier protein] + proton + Nicotinamide adenine dinucleotide phosphate - reduced <-> (R)-3-Hydroxyoctanoyl-[acyl-carrier protein] + Nicotinamide adenine dinucleotide phosphate  (cytosol)
   Genes: ECP03047779_RS22570 or ECP03047779_RS06020
   MetaNetX MNXR68191

106. 3-hydroxyacyl-[acyl-carrier-protein] dehydratase (n-C8:0) (3HAD80), EC 4.2.1.59
   (R)-3-Hydroxyoctanoyl-[acyl-carrier protein] -> Water + trans-Oct-2-enoyl-[acyl-carrier protein]  (cytosol)
   MetaNetX MNXR68178

107. enoyl-[acyl-carrier-protein] reductase (NADH) (n-C8:0) (EAR80x), EC 1.3.1.9
   proton + Nicotinamide adenine dinucleotide - reduced + trans-Oct-2-enoyl-[acyl-carrier protein] -> Nicotinamide adenine dinucleotide + Octanoyl-ACP (n-C8:0ACP)  (cytosol)
   Genes: ECP03047779_RS07365
   MetaNetX MNXR68782

108. 3-oxoacyl-[acyl-carrier-protein] synthase (n-C10:0) (3OAS100), EC 2.3.1.41
   proton + Malonyl-[acyl-carrier protein] + Octanoyl-ACP (n-C8:0ACP) -> 3-Oxodecanoyl-[acyl-carrier protein] + acyl carrier protein + Carbon dioxide  (cytosol)
   Genes: (ECP03047779_RS06010 and ECP03047779_RS06030) or ECP03047779_RS12435
   MetaNetX MNXR81380

109. 3-oxoacyl-[acyl-carrier-protein] reductase (n-C10:0) (3OAR100), EC 1.1.1.100
   3-Oxodecanoyl-[acyl-carrier protein] + proton + Nicotinamide adenine dinucleotide phosphate - reduced <-> (R)-3-Hydroxydecanoyl-[acyl-carrier protein] + Nicotinamide adenine dinucleotide phosphate  (cytosol)
   Genes: ECP03047779_RS22570 or ECP03047779_RS06020
   MetaNetX MNXR68183

110. 3-hydroxyacyl-[acyl-carrier-protein] dehydratase (n-C10:0) (3HAD100), EC 4.2.1.59
   (R)-3-Hydroxydecanoyl-[acyl-carrier protein] -> Water + trans-Dec-2-enoyl-[acyl-carrier protein]  (cytosol)
   MetaNetX MNXR68167

111. enoyl-[acyl-carrier-protein] reductase (NADH) (n-C10:0) (EAR100x), EC 1.3.1.9
   proton + Nicotinamide adenine dinucleotide - reduced + trans-Dec-2-enoyl-[acyl-carrier protein] -> Decanoyl-ACP (n-C10:0ACP) + Nicotinamide adenine dinucleotide  (cytosol)
   Genes: ECP03047779_RS07365
   MetaNetX MNXR68768

112. 3-oxoacyl-[acyl-carrier-protein] synthase (n-C12:0) (3OAS120), EC 2.3.1.41
   Decanoyl-ACP (n-C10:0ACP) + proton + Malonyl-[acyl-carrier protein] -> 3-Oxododecanoyl-[acyl-carrier protein] + acyl carrier protein + Carbon dioxide  (cytosol)
   Genes: (ECP03047779_RS06030 and ECP03047779_RS06010) or ECP03047779_RS12435
   MetaNetX MNXR81381

113. 3-oxoacyl-[acyl-carrier-protein] reductase (n-C12:0) (3OAR120), EC 1.1.1.100
   3-Oxododecanoyl-[acyl-carrier protein] + proton + Nicotinamide adenine dinucleotide phosphate - reduced <-> (R)-3-Hydroxydodecanoyl-[acyl-carrier protein] + Nicotinamide adenine dinucleotide phosphate  (cytosol)
   Genes: ECP03047779_RS22570 or ECP03047779_RS06020
   MetaNetX MNXR68184

114. 3-hydroxyacyl-[acyl-carrier-protein] dehydratase (n-C12:0) (3HAD120), EC 4.2.1.59
   (R)-3-Hydroxydodecanoyl-[acyl-carrier protein] -> Water + trans-Dodec-2-enoyl-[acyl-carrier protein]  (cytosol)
   MetaNetX MNXR68168

115. enoyl-[acyl-carrier-protein] reductase (NADH) (n-C12:0) (EAR120x), EC 1.3.1.9
   proton + Nicotinamide adenine dinucleotide - reduced + trans-Dodec-2-enoyl-[acyl-carrier protein] -> Dodecanoyl-ACP (n-C12:0ACP) + Nicotinamide adenine dinucleotide  (cytosol)
   Genes: ECP03047779_RS07365
   MetaNetX MNXR68770

116. 3-oxoacyl-[acyl-carrier-protein] synthase (n-C14:0) (3OAS140), EC 2.3.1.41
   Dodecanoyl-ACP (n-C12:0ACP) + proton + Malonyl-[acyl-carrier protein] -> 3-Oxotetradecanoyl-[acyl-carrier protein] + acyl carrier protein + Carbon dioxide  (cytosol)
   Genes: (ECP03047779_RS06030 and ECP03047779_RS06010) or ECP03047779_RS12435
   MetaNetX MNXR81382

117. 3-oxoacyl-[acyl-carrier-protein] reductase (n-C14:0) (3OAR140), EC 1.1.1.100
   3-Oxotetradecanoyl-[acyl-carrier protein] + proton + Nicotinamide adenine dinucleotide phosphate - reduced <-> (R)-3-Hydroxytetradecanoyl-[acyl-carrier protein] + Nicotinamide adenine dinucleotide phosphate  (cytosol)
   Genes: ECP03047779_RS22570 or ECP03047779_RS06020
   MetaNetX MNXR68185

118. 3-hydroxyacyl-[acyl-carrier-protein] dehydratase (n-C14:0) (3HAD140), EC 4.2.1.59
   (R)-3-Hydroxytetradecanoyl-[acyl-carrier protein] -> Water + trans-Tetradec-2-enoyl-[acyl-carrier protein]  (cytosol)
   MetaNetX MNXR68170

119. enoyl-[acyl-carrier-protein] reductase (NADH) (n-C14:0) (EAR140x), EC 1.3.1.9
   proton + Nicotinamide adenine dinucleotide - reduced + trans-Tetradec-2-enoyl-[acyl-carrier protein] -> Myristoyl-ACP (n-C14:0ACP) + Nicotinamide adenine dinucleotide  (cytosol)
   Genes: ECP03047779_RS07365
   MetaNetX MNXR68773

120. 3-oxoacyl-[acyl-carrier-protein] synthase (n-C16:0) (3OAS160), EC 2.3.1.41
   proton + Malonyl-[acyl-carrier protein] + Myristoyl-ACP (n-C14:0ACP) -> 3-Oxohexadecanoyl-[acyl-carrier protein] + acyl carrier protein + Carbon dioxide  (cytosol)
   Genes: (ECP03047779_RS06010 and ECP03047779_RS06030) or ECP03047779_RS12435
   MetaNetX MNXR81383

121. 3-oxoacyl-[acyl-carrier-protein] reductase (n-C16:0) (3OAR160), EC 1.1.1.100
   3-Oxohexadecanoyl-[acyl-carrier protein] + proton + Nicotinamide adenine dinucleotide phosphate - reduced <-> R-3-hydroxypalmitoyl-[acyl-carrier protein] + Nicotinamide adenine dinucleotide phosphate  (cytosol)
   Genes: ECP03047779_RS22570 or ECP03047779_RS06020
   MetaNetX MNXR68186

122. 3-hydroxyacyl-[acyl-carrier-protein] dehydratase (n-C16:0) (3HAD160), EC 4.2.1.59
   R-3-hydroxypalmitoyl-[acyl-carrier protein] -> Water + trans-Hexadec-2-enoyl-[acyl-carrier protein]  (cytosol)
   MetaNetX MNXR68172

123. enoyl-[acyl-carrier-protein] reductase (NADH) (n-C16:0) (EAR160x), EC 1.3.1.9
   proton + Nicotinamide adenine dinucleotide - reduced + trans-Hexadec-2-enoyl-[acyl-carrier protein] -> Nicotinamide adenine dinucleotide + Palmitoyl-ACP (n-C16:0ACP)  (cytosol)
   Genes: ECP03047779_RS07365
   MetaNetX MNXR74372

124. 3-oxoacyl-[acyl-carrier-protein] synthase (n-C18:0) (3OAS180), EC 2.3.1.41
   proton + Malonyl-[acyl-carrier protein] + Palmitoyl-ACP (n-C16:0ACP) -> 3-Oxooctadecanoyl-[acyl-carrier protein] + acyl carrier protein + Carbon dioxide  (cytosol)
   Genes: ECP03047779_RS06010 and ECP03047779_RS06030
   MetaNetX MNXR79893

125. 3-oxoacyl-[acyl-carrier-protein] reductase (n-C18:0) (3OAR180), EC 1.1.1.100
   3-Oxooctadecanoyl-[acyl-carrier protein] + proton + Nicotinamide adenine dinucleotide phosphate - reduced <-> (R)-3-Hydroxyoctadecanoyl-[acyl-carrier protein] + Nicotinamide adenine dinucleotide phosphate  (cytosol)
   Genes: ECP03047779_RS06020 or ECP03047779_RS22570
   MetaNetX MNXR27735

126. 3-hydroxyacyl-[acyl-carrier-protein] dehydratase (n-C18:0) (3HAD180), EC 4.2.1.59
   (R)-3-Hydroxyoctadecanoyl-[acyl-carrier protein] -> Water + trans-octadec-2-enoyl-[acyl-carrier protein]  (cytosol)
   MetaNetX MNXR27736

127. enoyl-[acyl-carrier-protein] reductase (NADH) (n-C18:0) (EAR180x), EC 1.3.1.9
   proton + Nicotinamide adenine dinucleotide - reduced + trans-octadec-2-enoyl-[acyl-carrier protein] -> Nicotinamide adenine dinucleotide + Octadecanoyl-ACP (n-C18:0ACP)  (cytosol)
   Genes: ECP03047779_RS07365
   MetaNetX MNXR27738